One subsystem of 1309.331 (emmamglass/PATHGENN), a genome-scale metabolic model of Streptococcus mutans: 13 reactions and 6 genes.
The model file names no subsystems; reactions are grouped by the subsystem or pathway that their identifiers have in BiGG, VMH, KEGG or MetaCyc, so a group may be only a fragment of its pathway.
Identifiers like lis:LIL_20263 are KEGG genes, often of other species, which seem to stand in for this genome's matching genes.

- L-methylmalonyl-CoA <=> Succinyl-CoA in the cytosol. (R)-Methylmalonyl-Coa Coa-Carbonylmutase (EC 5.4.99.2), encoded by lis:LIL_20263.
- 2-Oxoglutarate + L-Valine <=> L-Glutamate + 3-Methyl-2-oxobutanoate in the cytosol. Valine Transaminase (EC 2.6.1.42, 2.6.1.6), encoded by smu:SMU_1203.
- L-Isoleucine + 2-Oxoglutarate <=> 3MOP + L-Glutamate in the cytosol. Isoleucine Transaminase (EC 2.6.1.42), encoded by smu:SMU_1203.
- L-Leucine + 2-Oxoglutarate <=> 4MOP + L-Glutamate in the cytosol. BRANCHED-CHAINAMINOTRANSFERLEU-RXN (EC 2.6.1.42, 2.6.1.6, 2.6.1.67), encoded by smu:SMU_1203.
- TPP + H+ + 4MOP <=> 3-Methyl-1-hydroxybutyl-TPP + CO2 in the cytosol. 3-methyl-2-oxobutanoate dehydrogenase, 4-Methyl-2-oxopentanoate transforming (EC 1.2.4.4), encoded by stq:Spith_2022.
- TPP + H+ + 3MOP <=> 2-Methyl-1-hydroxybutyl-TPP + CO2 in the cytosol. 3-methyl-2-oxobutanoate dehydrogenase, 3-Methyl-2-oxopentanoate transforming (EC 1.2.4.4), encoded by stq:Spith_2022.
- TPP + H+ + 3-Methyl-2-oxobutanoate <=> CO2 + 2-Methyl-1-hydroxypropyl-TPP in the cytosol. 3-methyl-2-oxobutanoate dehydrogenase (EC 1.2.4.4), encoded by stq:Spith_2022.
- 2-Methyl-1-hydroxypropyl-TPP + Lipoamide <=> TPP + S-(2-Methylpropionyl)-dihydrolipoamide in the cytosol. 3-methyl-2-oxobutanoate dehydrogenase, 2-Methyl-1-hydroxypropyl-ThPP transforming (EC 1.2.4.4), encoded by stq:Spith_2022.
- L-methylmalonyl-CoA <=> D-methylmalonyl-CoA in the cytosol. Methylmalonyl-Coa Epimerase (EC 5.1.99.1), encoded by atm:ANT_02700.
- Methacrylyl-CoA + H2O <=> (S)-3-Hydroxyisobutyryl-CoA in the cytosol. (S)-3-Hydroxyisobutyryl-CoA hydro-lyase (EC 4.2.1.17), encoded by dex:HWD60_13890.
- 2-methyl-3-hydroxy-butyryl-CoA <=> Tiglyl-CoA + H2O in the cytosol. Unsaturated Acyl-Coa Hydratase (EC 4.2.1.17), encoded by dex:HWD60_13890.
- Isovaleryl-CoA + FAD <=> FADH2 + Dimethylacryloyl-CoA in the cytosol. Isovaleryl-Coa Dehydrogenase (EC 1.3.8.4, 1.3.99.10, 1.3.99.3), encoded by bmed:GYM46_11365.
- Dimethylacryloyl-CoA + H2O <=> 3-Hydroxyisovaleryl-CoA in the cytosol. Enoyl-Coa Hydratase, 3-Hydroxyisovaleryl-Coa Forming (EC 4.2.1.17), encoded by dex:HWD60_13890.

Subsystem: Valine, leucine and isoleucine degradation